One subsystem of Lactobacillus farciminis strain CNCM-I-3699-S (Tjmoutinho/Lactobacillus), a genome-scale metabolic model of Companilactobacillus farciminis: 3 reactions and 1 gene.
The model file names no subsystems; reactions are grouped by the subsystem or pathway that their identifiers have in BiGG, VMH, KEGG or MetaCyc, so a group may be only a fragment of its pathway.

reaction | equation | compartment | EC | gene rule | PMID
rxn07875 | H2O + NAD + Geranial <=> NADH + 2 H+ + Geranic acid | cytosol | 1.2.1.-, 1.2.1.86 | 1612_._27_._peg_._1561 | -
rxn07876 | H2O + NAD + (R)-(+)-Citronellal <=> NADH + 2 H+ + Citronellate | cytosol | 1.2.1.- | 1612_._27_._peg_._1561 | -
rxn07885 | H2O + NAD + (S)-(-)-Citronellal <=> NADH + 2 H+ + Citronellate | cytosol | 1.2.1.- | 1612_._27_._peg_._1561 | -

Subsystem: Geraniol degradation